AGORA2 Parabacteroides distasonis ATCC 8503: Purine synthesis
Organism: Parabacteroides distasonis ATCC 8503
12 reactions and 12 genes.
Reactions are grouped by the subsystem they have in other AGORA2 strains.

1. adenylsuccinate lyase (ADSL1r), EC 4.3.2.2
   N6-(1,2-Dicarboxyethyl)-AMP <=> AMP + Fumarate  (cytoplasm)
   Genes: 435591.18.peg.3795
   Rhea 16856; KEGG R01083; MetaNetX MNXR95493

2. adenylosuccinate lyase (ADSL2r), EC 4.3.2.2
   (S)-2-[5-Amino-1-(5-phospho-D-ribosyl)imidazole-4-carboxamido]succinate <=> 5-Amino-1-(5-Phospho-D-ribosyl)imidazole-4-carboxamide + Fumarate  (cytoplasm)
   Genes: 435591.18.peg.3795
   MetaNetX MNXR95494

3. Phosphoribosylaminoimidazolecarboxamide Formyltransferase (AICART), EC 2.1.2.3
   10-Formyltetrahydrofolate + 5-Amino-1-(5-Phospho-D-ribosyl)imidazole-4-carboxamide <=> 5-Formamido-1-(5-phospho-D-ribosyl)imidazole-4-carboxamide + 5,6,7,8-Tetrahydrofolate  (cytoplasm)
   Genes: 435591.13.1868_12.peg
   Rhea 22195; KEGG R04560; MetaNetX MNXR95639

4. IMP Cyclohydrolase (IMPC), EC 2.1.2.3, 3.5.4.10
   Water + IMP <=> 5-Formamido-1-(5-phospho-D-ribosyl)imidazole-4-carboxamide  (cytoplasm)
   Genes: 435591.13.1868_12.peg
   Rhea 18448; KEGG R01127; MetaNetX MNXR100783

5. Glutamine Phosphoribosyldiphosphate Amidotransferase (GLUPRT), EC 2.4.2.14
   L-glutamine + Water + 5-Phospho-alpha-D-ribose 1-diphosphate => L-glutamate + Diphosphate + 5-Phospho-beta-D-ribosylamine  (cytoplasm)
   Genes: 435591.13.305.peg or 435591.13.563.peg
   Rhea 14908; KEGG R01072; MetaNetX MNXR100287

6. phosphoribosylglycinamide synthetase (PRAGS), EC 6.3.4.13
   ATP + Glycine + 5-Phospho-beta-D-ribosylamine => ADP + N1-(5-Phospho-D-ribosyl)glycinamide + proton + hydrogenphosphate  (cytoplasm)
   Genes: 435591.13.3055.peg
   MetaNetX MNXR69784

7. phosphoribosylglycinamide formyltransferase, irreversible (GARFTi), EC 2.1.2.2
   10-Formyltetrahydrofolate + N1-(5-Phospho-D-ribosyl)glycinamide => N2-Formyl-N1-(5-phospho-D-ribosyl)glycinamide + proton + 5,6,7,8-Tetrahydrofolate  (cytoplasm)
   Genes: 435591.13.2794_3.peg or 435591.13.3540_4.peg
   MetaNetX MNXR2551

8. Phosphoribosylformylglycinamidine Synthase (PRFGS), EC 6.3.5.3
   ATP + N2-Formyl-N1-(5-phospho-D-ribosyl)glycinamide + L-glutamine + Water => ADP + 2-(Formamido)-N1-(5-phospho-D-ribosyl)acetamidine + L-glutamate + proton + hydrogenphosphate  (cytoplasm)
   Genes: 435591.13.2508_5_6.peg or 435591.13.2508_5_6.peg
   MetaNetX MNXR103165

9. phosphoribosylaminoimidazole synthase (PRAIS), EC 6.3.3.1
   ATP + 2-(Formamido)-N1-(5-phospho-D-ribosyl)acetamidine => ADP + 5-amino-1-(5-phospho-D-ribosyl)imidazole + 2 proton + hydrogenphosphate  (cytoplasm)
   Genes: 435591.13.2086_8.peg
   MetaNetX MNXR103157

10. Phosphoribosylaminoimidazole carboxylase (AIRC4), EC 4.1.1.21
   5-amino-1-(5-phospho-D-ribosyl)imidazole + ATP + Bicarbonate => 5-amino-1-(5-phospho-D-ribosyl)imidazole-4-carboxylate + ADP + proton + hydrogenphosphate  (cytoplasm)
   Genes: 435591.13.3134_22.peg
   MetaNetX MNXR79878

11. phosphoribosylaminoimidazolesuccinocarboxamide synthase (PRASCSi), EC 6.3.2.6
   5-amino-1-(5-phospho-D-ribosyl)imidazole-4-carboxylate + L-aspartate + ATP => (S)-2-[5-Amino-1-(5-phospho-D-ribosyl)imidazole-4-carboxamido]succinate + ADP + proton + hydrogenphosphate  (cytoplasm)
   Genes: 435591.13.1973_10.peg
   MetaNetX MNXR103158

12. GAR transformylase-T (GART), EC 2.1.2.-
   ATP + Formate + N1-(5-Phospho-D-ribosyl)glycinamide => ADP + N2-Formyl-N1-(5-phospho-D-ribosyl)glycinamide + proton + hydrogenphosphate  (cytoplasm)
   Genes: 435591.18.peg.3646
   MetaNetX MNXR2552

Genes: 435591.18.peg.3795, 435591.13.1868_12.peg, 435591.13.3134_22.peg, 435591.13.2794_3.peg, 435591.13.3540_4.peg, 435591.18.peg.3646, 435591.13.305.peg, 435591.13.563.peg, 435591.13.3055.peg, 435591.13.2086_8.peg, 435591.13.1973_10.peg, 435591.13.2508_5_6.peg